bin_006 (David-Lee86/min-com-choc): pyridoxal 5'-phosphate salvage I
Organism: an organism or community that the file does not name
6 reactions and 4 genes.

reaction | equation | compartment | EC | gene rule | PMID
Pyridoxine:NADP+ 4-oxidoreductase | NADP+ + pyridoxine <-> H+ + NADPH + pyridoxal | cytosol | - | - | -
ATP:pyridoxal 5'-phosphotransferase | pyridoxal + ATP -> pyridoxal 5'-phosphate + H+ + ADP | cytosol | - | (bin_006_contig16_25493_25828_-) or (bin_006_contig16_25845_26354_-) | -
ATP:pyridoxal 5'-phosphotransferase | ATP + pyridoxine -> H+ + ADP + pyridoxine 5'-phosphate | cytosol | - | (bin_006_contig16_25493_25828_-) or (bin_006_contig16_25845_26354_-) | -
Pyridoxine 5-phosphate:oxygen oxidoreductase (deaminating) | dioxygen + pyridoxine 5'-phosphate -> hydrogen peroxide + pyridoxal 5'-phosphate | cytosol | - | (bin_006_contig16_28208_28489_-) or (bin_006_contig16_27819_28154_-) | -
ATP:pyridoxal 5'-phosphotransferase | ATP + pyridoxamine -> H+ + ADP + pyridoxamine 5'-phosphate | cytosol | - | (bin_006_contig16_25493_25828_-) or (bin_006_contig16_25845_26354_-) | -
Pyridoxamine-5'-phosphate:oxygen oxidoreductase (deaminating) | dioxygen + H2O + pyridoxamine 5'-phosphate -> ammonium + hydrogen peroxide + pyridoxal 5'-phosphate | cytosol | - | (bin_006_contig16_28208_28489_-) or (bin_006_contig16_27819_28154_-) | -